Cardiolipin Biosynthesis CL(14:0/16:0/a-17:0/i-22:0) (SMP0199999, PW201692)

Organism: Homo sapiens
Category: Metabolite Pathway / Metabolic

Description:
Cardiolipin (CL) is an important component of the inner mitochondrial membrane where it constitutes about 20% of the total lipid composition. It is essential for the optimal function of numerous enzymes that are involved in mitochondrial energy metabolism (Wikipedia). Cardiolipin biosynthesis occurs mainly in the mitochondria, but there also exists an alternative synthesis route for CDP-diacylglycerol that takes place in the endoplasmic reticulum. This second route may supplement this pathway. All membrane-localized enzymes are coloured dark green in the image. First, dihydroxyacetone phosphate (or glycerone phosphate) from glycolysis is used by the cytosolic enzyme glycerol-3-phosphate dehydrogenase [NAD(+)] to synthesize sn-glycerol 3-phosphate. Second, the mitochondrial outer membrane enzyme glycerol-3-phosphate acyltransferase esterifies an acyl-group to the sn-1 position of sn-glycerol 3-phosphate to form 1-acyl-sn-glycerol 3-phosphate (lysophosphatidic acid or LPA). Third, the enzyme 1-acyl-sn-glycerol-3-phosphate acyltransferase converts LPA into phosphatidic acid (PA or 1,2-diacyl-sn-glycerol 3-phosphate) by esterifying an acyl-group to the sn-2 position of the glycerol backbone. PA is then transferred to the inner mitochondrial membrane to continue cardiolipin synthesis. Fourth, magnesium-dependent phosphatidate cytidylyltransferase catalyzes the conversion of PA into CDP-diacylglycerol. Fifth, CDP-diacylglycerol--glycerol-3-phosphate 3-phosphatidyltransferase synthesizes phosphatidylglycerophosphate (PGP). Sixth, phosphatidylglycerophosphatase and protein-tyrosine phosphatase dephosphorylates PGP to form phosphatidylglycerol (PG). Last, cardiolipin synthase catalyzes the synthesis of cardiolipin by transferring a phosphatidyl group from a second CDP-diacylglycerol to PG. It requires a divalent metal cation cofactor.

Proteins:
Glycerol-3-phosphate dehydrogenase [NAD(+)], cytoplasmic (GPD1, P21695); 1-Acyl-sn-glycerol-3-phosphate acyltransferase epsilon (AGPAT5, Q9NUQ2); Phosphatidate cytidylyltransferase 2 (CDS2, O95674); CDP-diacylglycerol--glycerol-3-phosphate 3-phosphatidyltransferase, mitochondrial (PGS1, Q32NB8); Phosphatidylglycerophosphatase and protein-tyrosine phosphatase 1 (PTPMT1, Q8WUK0); Cardiolipin synthase (CRLS1, Q9UJA2); Glycerol-3-phosphate acyltransferase

Genes in the diagram:
GPAM

Metabolites:
CDP-DG(14:0/16:0); CDP-DG(a-17:0/i-22:0); Coenzyme A; Cytidine monophosphate; Cytidine triphosphate; Dihydroxyacetone phosphate; Glycerol 3-phosphate; Hydrogen Ion; LysoPA(14:0/0:0); NAD; NADH; PA(14:0/16:0); PG(16:0/16:0); PGP(14:0/16:0); Phosphate; Pyrophosphate; Tetradecanoyl-CoA ; Water

Reactions among these elements:
1. Dihydroxyacetone phosphate + NADH => Glycerol 3-phosphate + NAD; catalysed by Glycerol-3-phosphate dehydrogenase [NAD(+)], cytoplasmic (GPD1)
2. CDP-DG(14:0/16:0) + Glycerol 3-phosphate => PGP(14:0/16:0) + Cytidine monophosphate; catalysed by CDP-diacylglycerol--glycerol-3-phosphate 3-phosphatidyltransferase, mitochondrial
3. Tetradecanoyl-CoA  + Glycerol 3-phosphate => Coenzyme A + LysoPA(14:0/0:0); catalysed by Glycerol-3-phosphate acyltransferase (GPAM), glycerol-3-phosphate acyltransferase

References:
PMID 16678169, PMID 21173190, PMID 22409430, PMID 18238778, PMID 16460752, PMID 24549054, PMID 7772607, PMID 14702039, PMID 17974005